645463.57.PATRIC.KEGGprot.bhi (csbl/cdifficile_diet_interactions): Pantothenate and CoA biosynthesis
Organism: an organism or community that the file does not name
14 reactions and 13 genes.
The model file names no subsystems; reactions are grouped by the subsystem or pathway that their identifiers have in BiGG, VMH, KEGG or MetaCyc, so a group may be only a fragment of its pathway.
Identifiers like cdc:CD196_1437 are KEGG genes, often of other species, which seem to stand in for this genome's matching genes.

1. Acetolactate Synthase, EC 2.2.1.6
   2 Pyruvate + H+ -> ALCTT + CO2  (cytosol)
   Genes: cdc:CD196_1437

2. 2,3-Dihydroxy-3-Methylbutanoate:Nadp+ Oxidoreductase (Isomerizing), EC 1.1.1.86
   NADPH + H+ + ALCTT <-> NADP + 2,3-Dihydroxy-isovalerate  (cytosol)
   Genes: cdc:CD196_1436

3. 2,3-Dihydroxy-3-methylbutanoate hydro-lyase, EC 4.2.1.9
   2,3-Dihydroxy-isovalerate -> H2O + 3-Methyl-2-oxobutanoate  (cytosol)
   Genes: cdc:CD196_1884

4. 3-CH3-2-OXOBUTANOATE-OH-CH3-XFER-RXN, EC 2.1.2.11
   H2O + 3-Methyl-2-oxobutanoate + 5-10-Methylenetetrahydrofolate <-> 2-Dehydropantoate + Tetrahydrofolate  (cytosol)
   Genes: cdc:CD196_1385

5. (R)-Pantoate:NADP+ 2-oxidoreductase, EC 1.1.1.169
   Pantoate + NADP <-> NADPH + H+ + 2-Dehydropantoate  (cytosol)
   Genes: cdc:CD196_0201

6. ATP:pantothenate 4'-phosphotransferase, EC 2.7.1.33, 2.7.1.34
   Pantetheine + ATP <-> Phosphopantetheine + ADP + H+  (cytosol)
   Genes: cdc:CD196_3346

7. Pantetheine-Phosphate Adenylyltransferase, EC 2.7.7.3
   ATP + Phosphopantetheine -> Dephospho-CoA + PPi  (cytosol)
   Genes: cdf:CD630_25580

8. Dephospho-Coa Kinase, EC 2.7.1.24
   ATP + Dephospho-CoA -> ADP + CoA + H+  (cytosol)
   Genes: cdc:CD196_0987 or acry:AC20117_18105

9. ATP:pantothenate 4'-phosphotransferase, EC 2.7.1.33
   N-Pantothenoylcysteine + ATP <-> ADP + H+ + (R)-4'-Phosphopantothenoyl-L-cysteine  (cytosol)
   Genes: cdc:CD196_3346

10. N-[(R)-4'-Phosphopantothenoyl]-L-cysteine carboxy-lyase, EC 4.1.1.36
   (R)-4'-Phosphopantothenoyl-L-cysteine + H+ -> Phosphopantetheine + CO2  (cytosol)
   Genes: cdc:CD196_2426 or gac:GACE_1883

11. CoA:apo-[acyl-carrier-protein] pantetheinephosphotransferase, EC 2.7.8.-, 2.7.8.7
   apo-ACP + CoA <-> Adenosine 3-5-bisphosphate + ACP  (cytosol)
   Genes: cdc:CD196_3256 or ahg:AHOG_18560

12. ATP:pantothenate 4-phosphotransferase
   H2O [cytosol] + ATP [cytosol] + PAN [extracellular] -> ADP [cytosol] + Phosphate [cytosol] + H+ [cytosol] + PAN [cytosol]

13. ATP:pantothenate 4'-phosphotransferase, EC 2.7.1.33
   PAN + ATP <-> ADP + H+ + 4-phosphopantothenate  (cytosol)
   Genes: cdc:CD196_3346

14. (R)-4'-Phosphopantothenate:L-Cysteine Ligase, EC 6.3.2.5
   4-phosphopantothenate + CTP + L-Cysteine -> CMP + PPi + 2 H+ + (R)-4'-Phosphopantothenoyl-L-cysteine  (cytosol)
   Genes: cdc:CD196_2426 or gac:GACE_1883

Genes: cdc:CD196_2426, gac:GACE_1883, cdc:CD196_1437, cdc:CD196_1385, cdc:CD196_0201, cdc:CD196_3346, cdc:CD196_3256, ahg:AHOG_18560, cdc:CD196_1884, cdf:CD630_25580, cdc:CD196_1436, cdc:CD196_0987, acry:AC20117_18105